filtered-Reactions.tbl (DriesClose/Validation-PaRMMoSaHN): Fe(II) oxidation
Organism: an organism or community that the file does not name
13 reactions and 4 genes.

1. quinone reductase, EC 7.1.1.2, 1.6.5.3
   H+ + NADH + Menaquinone 7 => NAD + mql7  (cytosol)
   Genes: KDHFCO_00385 or KDHFCO_01890

2. NADH:ubiquinone oxidoreductase, EC 7.1.1.2, 1.6.5.3
   H+ + NADH + Q => NAD + QH2  (cytosol)
   Genes: KDHFCO_01890 or KDHFCO_09010 or KDHFCO_09015

3. NADH dehydrogenase (ubiquinone-8 & 3 protons) (periplasm), EC 7.1.1.2, 1.6.5.3
   5 H+ [cytosol] + NADH [cytosol] + Ubiquinone-8 [cytosol] <=> NAD [cytosol] + 4 H+ [extracellular space] + Ubiquinol-8 [cytosol]
   Genes: KDHFCO_01890

4. dihydronicotinamide adenine dinucleotide-coenzyme Q reductase, EC 7.1.1.2, 1.6.5.3
   H+ + NADH + Ubiquinone-8 => NAD + Ubiquinol-8  (cytosol)
   Genes: KDHFCO_01890

5. Complex I dehydrogenase, EC 7.1.1.2, 1.6.5.3
   H+ + NADH + Ubiquinone-6 => NAD + Ubiquinol-6  (cytosol)
   Genes: KDHFCO_01890

6. NADH dehydrogenase (menaquinone-7 & 4 protons), EC 7.1.1.2, 1.6.5.3
   5 H+ [cytosol] + NADH [cytosol] + Menaquinone 7 [cytosol] => NAD [cytosol] + 4 H+ [extracellular space] + mql7 [cytosol]
   Genes: KDHFCO_01890

7. NADH dehydrogenase (methylmenaquinone-7 & 4 protons), EC 7.1.1.2, 1.6.5.3
   5 H+ [cytosol] + NADH [cytosol] + methylmenaquinone 7 [cytosol] <=> NAD [cytosol] + 4 H+ [extracellular space] + methymenaquinol 7 [cytosol]
   Genes: KDHFCO_01890

8. NADH dehydrogenase (menaquinone-8 & 0 protons), EC 7.1.1.2, 1.6.5.3
   H+ + NADH + Menaquinone 8 => NAD + Menaquinol 8  (cytosol)
   Genes: KDHFCO_01890

9. NADH dehydrogenase (menaquinone-8 & 3 protons) (periplasm), EC 7.1.1.2, 1.6.5.3
   NAD [cytosol] + 3 H+ [extracellular space] + Menaquinol 8 [cytosol] => 4 H+ [cytosol] + NADH [cytosol] + Menaquinone 8 [cytosol]
   Genes: KDHFCO_01890

10. NADH dehydrogenase (menaquinone-8 & 2 protons), EC 7.1.1.2, 1.6.5.3
   3 H+ [cytosol] + NADH [cytosol] + Menaquinone 8 [cytosol] => NAD [cytosol] + 2 H+ [extracellular space] + Menaquinol 8 [cytosol]
   Genes: KDHFCO_01890

11. NADH dehydrogenase (demethylmenaquinone-8 & 3 protons) (periplasm), EC 7.1.1.2, 1.6.5.3
   NAD [cytosol] + 3 H+ [extracellular space] + 2-Demethylmenaquinol 8 [cytosol] => 4 H+ [cytosol] + NADH [cytosol] + 2-Demethylmenaquinone 8 [cytosol]
   Genes: KDHFCO_01890

12. quinone reductase, EC 7.1.1.2, 1.6.5.3
   H+ + NADH + 2-Demethylmenaquinone 8 => NAD + 2-Demethylmenaquinol 8  (cytosol)
   Genes: KDHFCO_00385 or KDHFCO_01890

13. NADH dehydrogenase (demethylmenaquinone-8 & 2.8 protons), EC 7.1.1.2, 1.6.5.3
   3.8 H+ [cytosol] + NADH [cytosol] + 2-Demethylmenaquinone 8 [cytosol] => NAD [cytosol] + 2.8 H+ [extracellular space] + 2-Demethylmenaquinol 8 [cytosol]
   Genes: KDHFCO_01890

Genes: KDHFCO_00385, KDHFCO_01890, KDHFCO_09010, KDHFCO_09015